GCA_002222615.2 (dienerlab/2026_strain_course): TCA cycle VIII (Chlamydia)
Organism: an organism or community that the file does not name
20 reactions and 13 genes.

reaction | equation | compartment | EC | gene rule | PMID
(S)-malate:NAD+ oxidoreductase | NAD + L-Malate <-> H+ + NADH + Oxaloacetate | cytosol | 1.1.1.37 | CP022412_2_1224 | -
L-Aspartate:2-oxoglutarate aminotransferase | 2-Oxoglutarate + L-Aspartate <-> L-Glutamate + Oxaloacetate | cytosol | 2.6.1.1, 2.6.1.57, 2.6.1.27 | CP022412_2_170 or CP022412_2_2498 | -
L-Phenylalanine:2-oxoglutarate aminotransferase | 2-Oxoglutarate + L-Phenylalanine <-> L-Glutamate + Phenylpyruvate | cytosol | 2.6.1.1, 2.6.1.57, 2.6.1.27 | CP022412_2_170 or CP022412_2_2498 | -
L-Tyrosine:2-oxoglutarate aminotransferase | 2-Oxoglutarate + L-Tyrosine <-> L-Glutamate + p-hydroxyphenylpyruvate | cytosol | 2.6.1.1, 2.6.1.57, 2.6.1.27 | CP022412_2_170 or CP022412_2_2498 | -
L-Cysteine:2-oxoglutarate aminotransferase | 2-Oxoglutarate + L-Cysteine <-> L-Glutamate + Mercaptopyruvate | cytosol | 2.6.1.1, 2.6.1.57, 2.6.1.27 | CP022412_2_170 or CP022412_2_2498 | -
L-Cysteate:2-oxoglutarate aminotransferase | 2-Oxoglutarate + L-Cysteate <-> L-Glutamate + 3-Sulfopyruvate | cytosol | 2.6.1.1, 2.6.1.57, 2.6.1.27 | CP022412_2_170 or CP022412_2_2498 | -
3-Sulfino-L-alanine:2-oxoglutarate aminotransferase | 2-Oxoglutarate + 3-Sulfinoalanine <-> L-Glutamate + 3-Sulfinopyruvate | cytosol | 2.6.1.1, 2.6.1.57, 2.6.1.27 | CP022412_2_170 or CP022412_2_2498 | -
L-erythro-4-Hydroxyglutamate:2-oxoglutarate aminotransferase | 2-Oxoglutarate + (2S,4R)-2-amino-4-hydroxypentanedioate <-> L-Glutamate + (2R)-2-hydroxy-4-oxopentanedioate | cytosol | 2.6.1.1, 2.6.1.57, 2.6.1.27 | CP022412_2_170 or CP022412_2_2498 | -
(S)-malate hydro-lyase (fumarate-forming) | L-Malate <-> H2O + Fumarate | cytosol | 4.2.1.2 | CP022412_2_377 or CP022412_2_77 | -
fumarate reductase | Fumarate + Menaquinol 8 -> Succinate + Menaquinone 8 | cytosol | 1.3.5.1 | CP022412_2_705 | -
Succinate:CoA ligase (ADP-forming) | ATP + CoA + Succinate <-> ADP + Phosphate + Succinyl-CoA | cytosol | 6.2.1.5 | CP022412_2_2616 and CP022412_2_2617 | -
fumarate reductase complex (i.e. FRD, involved in anaerobic respiration, repressed in aerobic respiration) | Succinate + Ubiquinone-8 -> Fumarate + Ubiquinol-8 | cytosol | 1.3.5.1 | CP022412_2_705 | -
fumarate reductase | Fumarate + 2-Demethylmenaquinol 8 -> Succinate + 2-Demethylmenaquinone 8 | cytosol | 1.3.5.1 | CP022412_2_705 | -
Succinic dehydrogenase | Succinate + Ubiquinone-6 -> Fumarate + Ubiquinol-6 | cytosol | 1.3.5.1 | CP022412_2_705 | -
fumarate reductase | Fumarate + Menaquinol6 -> Succinate + Menaquinone6 | cytosol | 1.3.5.1 | CP022412_2_705 | -
succinate dehydrogenase (menaquinol 7:0 proton) | Fumarate [cytosol] + mql7 [extracellular space] <-> Succinate [cytosol] + Menaquinone 7 [extracellular space] | several | 1.3.5.1 | CP022412_2_705 | -
succinate dehydrogenase (methylmenaquinol 7: 0proton) | Fumarate [cytosol] + methymenaquinol 7 [extracellular space] -> Succinate [cytosol] + methylmenaquinone 7 [extracellular space] | several | 1.3.5.1 | CP022412_2_705 | -
Itaconate:CoA ligase (ADP-forming) | H+ + ATP + CoA + Itaconate <-> ADP + Phosphate + Itaconyl-CoA | cytosol | 6.2.1.5 | CP022412_2_2616 and CP022412_2_2617 | -
3-(3,5-Diiodo-4-hydroxyphenyl)lactate:NAD+ oxidoreductase | NAD + 3-(3,5-Diiodo-4-hydroxyphenyl)lactate <-> H+ + NADH + 3,5-Diiodo-4-hydroxyphenylpyruvate | cytosol | 1.1.1.37 | CP022412_2_1224 | -
2-Oxoglutarate dehydrogenase complex | NAD + 2-Oxoglutarate + CoA -> CO2 + NADH + Succinyl-CoA | cytosol | 1.8.1.4 | CP022412_2_2002 or CP022412_2_2004 or CP022412_2_3138 or CP022412_2_376 or CP022412_2_707 | -